One subsystem of GCF_000154205.1_ASM15420v1_genomic (zimmmermann-kogadeeva-group/GEMsembler), a genome-scale metabolic model of an organism or community that the file does not name: 5 reactions and 3 genes.

1. pyruvate:thiamin diphosphate acetaldehydetransferase (decarboxylating), EC 2.2.1.6, 4.1.3.18
   Pyruvate + H+ + TPP -> CO2 + 2-Hydroxyethyl-ThPP  (cytosol)
   Genes: NZ_DS362242.1_140139_138433
   KEGG R00014; MetaNetX MNXR102428

2. (2R,3S)-3-methylmalate:NAD+ oxidoreductase, EC 1.1.1.85
   NAD + D-erythro-3-Methylmalate -> CO2 + NADH + 2-Oxobutyrate  (cytosol)
   Genes: NZ_DS362240.1_6984_8033
   KEGG R00994; MetaNetX MNXR106779

3. Propane-1,3-diol:NAD+ 1-oxidoreductase, EC 1.1.1.202
   H+ + NADH + Propanal <-> NAD + Optal  (cytosol)
   Genes: NZ_DS362234.1_69681_68536
   KEGG R02377; MetaNetX MNXR95727

4. 3-Isopropylmalate:NAD+ oxidoreductase, EC 1.1.1.85
   NAD + 3-Isopropylmalate <-> H+ + NADH + 2-isopropyl-3-oxosuccinate  (cytosol)
   Genes: NZ_DS362240.1_6984_8033
   KEGG R04426; MetaNetX MNXR100878

5. 3-isopropylmalate dehydrogenase, EC 1.1.1.85
   NAD + 3-Isopropylmalate -> CO2 + NADH + 4MOP  (cytosol)
   Genes: NZ_DS362240.1_6984_8033
   KEGG R10052; MetaNetX MNXR113436

Genes: NZ_DS362242.1_140139_138433, NZ_DS362240.1_6984_8033, NZ_DS362234.1_69681_68536

Subsystem: butanol and isobutanol biosynthesis (engineered)